EMBL GEMs Cryptobacterium curtum DSM 15641: Reactions with no subsystem
Organism: Cryptobacterium curtum DSM 15641
10 reactions and 8 genes.

1. Acetaldehyde:ferredoxin oxidoreductase (AOR_CL)
   Acetaldehyde + H2O + Ferredoxin (oxidized form 4:2) -> Acetate + 3 H+ + Ferredoxin (reduced form 4:2)  (cytosol)
   Genes: WP_012802626.1

2. Pyruvate synthase (POR_2)
   CoA + Pyruvate + Ferredoxin (oxidized form 4:2) <-> Acetyl-CoA + CO2 + H+ + Ferredoxin (reduced form 4:2)  (cytosol)
   Genes: WP_012803354.1

3. Oxygen Independent coproporphyrinogen-III oxidase (CPPPGOAN2_1)
   2 S-Adenosyl-L-methionine + Coproporphyrinogen III + 2 NADPH + 2 Ferredoxin (oxidized form 4:2) -> 2 CO2 + 2 5'-Deoxyadenosine + 2 H+ + 2 L-Methionine + 2 NADP+ + Protoporphyrinogen IX + 2 Ferredoxin (reduced form 4:2)  (cytosol)
   Genes: WP_012803162.1

4. Biomass reaction (Growth)
   0.000215957 10-Formyltetrahydrofolate + 0.497466 L-Alanine + 0.000215957 S-Adenosyl-L-methionine + 0.286451 L-Arginine + 0.233442 L-Asparagine + 0.233442 L-Aspartate + 52.4155 ATP + 0.00504062 Calcium + 0.00504062 Chloride + 0.000557809 CoA + 9.68419e-05 Co2+ + 0.129292 CTP + 0.000686609 Cu2+ + 0.0886878 L-Cysteine + 0.0253397 DATP + 0.0261638 DCTP + 0.0261638 DGTP + 0.0253397 DTTP + 0.000215957 FAD + 0.00650293 Fe2+ + 0.00756142 Fe3+ + 0.254849 L-Glutamine + 0.254849 L-Glutamate + 0.59329 Glycine + 0.208303 GTP + 47.0666 H2O + 0.0917461 L-Histidine + 0.281354 L-Isoleucine + 0.189029 Potassium + 0.436303 L-Leucine + 0.332324 L-Lysine + 0.148832 L-Methionine + 0.00840103 Magnesium + 0.000215957 5,10-Methylenetetrahydrofolate + 0.000669178 Mn2+ + 9.68419e-05 Menaquinol 8 + 0.00177318 NAD+ + 0.000432883 NADP+ + 0.179414 L-Phenylalanine + 0.214074 L-Proline + 0.000215957 Pyridoxal 5'-phosphate + 0.000215957 Riboflavin + 0.208977 L-Serine + 0.004201 Sulfate + 0.000215957 5,6,7,8-Tetrahydrofolate + 0.000215957 Thiamine diphosphate + 0.245675 L-Threonine + 0.0550478 L-Tryptophan + 0.133541 L-Tyrosine + 0.0968419 Undecaprenyl-diphospho-N-acetylmuramoyl-(N-acetylglucosamine)-L-ala-D-glu-meso-2,6-diaminopimeloyl-D-ala-D-ala + 0.139553 UTP + 0.409798 L-Valine + 0.000330231 Zinc -> 52.2462 ADP + 52.2462 H+ + 52.242 Phosphate + 0.749462 Diphosphate  (cytosol)

5. 3 hydroxyacyl CoA dehydrogenase  acetoacetyl CoA (HACD1_2)
   Acetoacetyl-CoA + H+ + NADH <-> NAD+ + S 3 Hydroxybutyryl CoA  (cytosol)
   Genes: WP_012802782.1

6. 3 hydroxyacyl CoA dehydratase  3 hydroxybutanoyl CoA (ECOAH1_2)
   S 3 Hydroxybutyryl CoA <-> Crotonoyl-CoA + H2O  (cytosol)

7. Acetohydroxy acid isomeroreductase (KARA1i), EC 1.1.1.86
   (S)-2-Acetolactate + H+ + NADPH -> (R)-2,3-Dihydroxy-3-methylbutanoate + NADP+  (cytosol)
   Genes: WP_012803271.1

8. Nicotinate phosphoribosyltransferase (NCTPPRT)
   Nicotinate D-ribonucleotide + Diphosphate <-> H+ + Nicotinate + 5-Phospho-alpha-D-ribose 1-diphosphate  (cytosol)
   Genes: WP_012803302.1

9. Phosphoglycerate kinase (PGK_1)
   3-Phospho-D-glyceroyl phosphate + ADP <-> 3-Phospho-D-glycerate + ATP  (cytosol)
   Genes: WP_012803112.1

10. Phosphoglycerate mutase (PGM_1), EC 5.4.2.12
   3-Phospho-D-glycerate <-> D-Glycerate 2-phosphate  (cytosol)
   Genes: WP_012803114.1

Genes: WP_012802626.1, WP_012803162.1, WP_012802782.1, WP_012803271.1, WP_012803302.1, WP_012803112.1, WP_012803114.1, WP_012803354.1